One subsystem of Generated from BioCyc Pathway/Genome Database (streppneumo/isp), a genome-scale metabolic model of an organism or community that the file does not name: 4 reactions.
The model file names no subsystems; reactions are grouped by the subsystem or pathway that their identifiers have in BiGG, VMH, KEGG or MetaCyc, so a group may be only a fragment of its pathway.

1. HemG
   protoporphyrinogen IX: C34H38N4O4 + 3 a menaquinone: → protoporphyrin IX: C34H32N4O4 + 3 a menaquinol:  (CCO-CYTOSOL)

2. Protoporphyrin ferro-lyase
   protoporphyrin IX: C34H32N4O4 + Fe2+: Fe → protoheme IX: C34H30N4O4Fe + 2 H+: H  (CCO-CYTOSOL)

3. Uroporphyrinogen-III carboxy-lyase
   uroporphyrinogen-III: C40H36N4O16 + 4 H+: H → coproporphyrinogen III: C36H40N4O8 + 4 CO2: CO2  (CCO-CYTOSOL)

4. coproporphyrinogen-III:S-adenosyl-L-methionine
   coproporphyrinogen III: C36H40N4O8 + 2 S-adenosyl-L-methionine: C15H23N6O5S → protoporphyrinogen IX: C34H38N4O4 + 2 CO2: CO2 + 2 L-methionine: C5H11NO2S + 2 5'-deoxyadenosine: C10H13N5O3  (CCO-CYTOSOL)

Subsystem: heme b biosynthesis II (anaerobic)